Aliivibrio_sp_A13_bc59_testmultiplegenomes (TheMEMOLab/SalmonMicrobialGenomeAtlas_SMGA): Purine metabolism
Organism: an organism or community that the file does not name
77 reactions and 69 genes.
The model file names no subsystems; reactions are grouped by the subsystem or pathway that their identifiers have in BiGG, VMH, KEGG or MetaCyc, so a group may be only a fragment of its pathway.

1. ATP diphosphohydrolase diphosphate forming (R_rxn00063), EC 3.6.1.8
   ATP + H2O -> 2 H+ + Diphosphate + AMP  (cytosol)
   Genes: Aliivibrio_sp._A13_bc59__testmultiplegenomes.RAST.CDS.1797

2. ATP diphosphate lyase cyclizing 3 5 cyclic AMP forming (R_rxn00065), EC 4.6.1.1
   ATP -> H+ + Diphosphate + CAMP  (cytosol)
   Genes: Aliivibrio_sp._A13_bc59__testmultiplegenomes.RAST.CDS.4062 or Aliivibrio_sp._A13_bc59__testmultiplegenomes.RAST.CDS.3902 or Aliivibrio_sp._A13_bc59__testmultiplegenomes.RAST.CDS.4020 or Aliivibrio_sp._A13_bc59__testmultiplegenomes.RAST.CDS.2385

3. adenosine 3 5 phosphate 5 nucleotidohydrolase (R_rxn00140), EC 3.1.4.17, 3.1.4.53
   H2O + CAMP <-> H+ + AMP  (cytosol)
   Genes: Aliivibrio_sp._A13_bc59__testmultiplegenomes.RAST.CDS.891 or Aliivibrio_sp._A13_bc59__testmultiplegenomes.RAST.CDS.2671

4. P1 P4 bis5 adenosyl tetraphosphate nucleotidebisphosphohydrolase (R_rxn00095), EC 3.6.1.41
   H2O + P1,P4-Bis(5'-adenosyl) tetraphosphate -> 2 ADP  (cytosol)
   Genes: Aliivibrio_sp._A13_bc59__testmultiplegenomes.RAST.CDS.2591

5. ATP AMP phosphotransferase (R_rxn00097), EC 2.7.4.3
   ATP + H+ + AMP <-> 2 ADP  (cytosol)
   Genes: Aliivibrio_sp._A13_bc59__testmultiplegenomes.RAST.CDS.365

6. Urea amidohydrolase (R_rxn00101), EC 3.5.1.5
   H2O + 2 H+ + Urea -> CO2 + 2 Ammonium  (cytosol)
   Genes: (Aliivibrio_sp._A13_bc59__testmultiplegenomes.RAST.CDS.230 and Aliivibrio_sp._A13_bc59__testmultiplegenomes.RAST.CDS.231 and Aliivibrio_sp._A13_bc59__testmultiplegenomes.RAST.CDS.229 and Aliivibrio_sp._A13_bc59__testmultiplegenomes.RAST.CDS.235) or (Aliivibrio_sp._A13_bc59__testmultiplegenomes.RAST.CDS.232 and Aliivibrio_sp._A13_bc59__testmultiplegenomes.RAST.CDS.234 and Aliivibrio_sp._A13_bc59__testmultiplegenomes.RAST.CDS.233)

7. ATP carbamate phosphotransferase (R_rxn00114), EC 2.7.2.2
   ATP + CO2 + Ammonium <-> 2 H+ + ADP + Carbamoyl phosphate  (cytosol)
   Genes: Aliivibrio_sp._A13_bc59__testmultiplegenomes.RAST.CDS.3337

8. Adenosine 5 monophosphate phosphohydrolase (R_rxn00132), EC 3.1.3.5
   H2O + AMP -> Phosphate + Adenosine  (cytosol)
   Genes: Aliivibrio_sp._A13_bc59__testmultiplegenomes.RAST.CDS.1790 or (Aliivibrio_sp._A13_bc59__testmultiplegenomes.RAST.CDS.1174 or Aliivibrio_sp._A13_bc59__testmultiplegenomes.RAST.CDS.353 or Aliivibrio_sp._A13_bc59__testmultiplegenomes.RAST.CDS.2795 or Aliivibrio_sp._A13_bc59__testmultiplegenomes.RAST.CDS.1082)

9. Adenosine aminohydrolase (R_rxn01137), EC 3.5.4.4
   H2O + H+ + Adenosine -> Ammonium + Inosine  (cytosol)
   Genes: Aliivibrio_sp._A13_bc59__testmultiplegenomes.RAST.CDS.2408

10. ATP inosine 5 phosphotransferase (R_rxn00835), EC 2.7.1.73
   ATP + Inosine -> H+ + ADP + IMP  (cytosol)
   Genes: Aliivibrio_sp._A13_bc59__testmultiplegenomes.RAST.CDS.491 or Aliivibrio_sp._A13_bc59__testmultiplegenomes.RAST.CDS.3779

11. Inosine 5 monophosphate phosphohydrolase (R_rxn00831), EC 3.1.3.5, 3.1.3.99
   H2O + IMP -> Phosphate + Inosine  (cytosol)
   Genes: Aliivibrio_sp._A13_bc59__testmultiplegenomes.RAST.CDS.1790 or (Aliivibrio_sp._A13_bc59__testmultiplegenomes.RAST.CDS.2795 or Aliivibrio_sp._A13_bc59__testmultiplegenomes.RAST.CDS.353 or Aliivibrio_sp._A13_bc59__testmultiplegenomes.RAST.CDS.1174 or Aliivibrio_sp._A13_bc59__testmultiplegenomes.RAST.CDS.1082) or (Aliivibrio_sp._A13_bc59__testmultiplegenomes.RAST.CDS.1790 or Aliivibrio_sp._A13_bc59__testmultiplegenomes.RAST.CDS.2373)

12. inosine phosphate alpha D ribosyltransferase (R_rxn01358), EC 2.4.2.1, 2.4.2.15
   Phosphate + Inosine <-> Alpha-D-Ribose 1-phosphate + Hypoxanthine  (cytosol)
   Genes: Aliivibrio_sp._A13_bc59__testmultiplegenomes.RAST.CDS.65 or Aliivibrio_sp._A13_bc59__testmultiplegenomes.RAST.CDS.2788

13. IMP diphosphate phospho D ribosyltransferase (R_rxn00836), EC 2.4.2.8
   5-Phospho-alpha-D-ribose 1-diphosphate + Hypoxanthine -> H+ + Diphosphate + IMP  (cytosol)
   Genes: Aliivibrio_sp._A13_bc59__testmultiplegenomes.RAST.CDS.3284 or Aliivibrio_sp._A13_bc59__testmultiplegenomes.RAST.CDS.2722

14. IMP 1 2 hydrolase decyclizing (R_rxn00832), EC 2.1.2.3, 3.5.4.10
   H2O + IMP <-> 5-Formamido-1-(5-phospho-D-ribosyl)imidazole-4-carboxamide  (cytosol)
   Genes: Aliivibrio_sp._A13_bc59__testmultiplegenomes.RAST.CDS.2148

15. 10 Formyltetrahydrofolate 5 phosphoribosyl 5 amino 4 imidazolecarboxamide formyltransferase (R_rxn03137), EC 2.1.2.3
   10-Formyltetrahydrofolate + 5-Amino-1-(5-Phospho-D-ribosyl)imidazole-4-carboxamide <-> 5,6,7,8-Tetrahydrofolate + 5-Formamido-1-(5-phospho-D-ribosyl)imidazole-4-carboxamide  (cytosol)
   Genes: Aliivibrio_sp._A13_bc59__testmultiplegenomes.RAST.CDS.2148

16. 10 Formyltetrahydrofolate 5 phosphoribosylglycinamide formyltransferase (R_rxn03004), EC 2.1.2.2
   10-Formyltetrahydrofolate + N1-(5-Phospho-D-ribosyl)glycinamide <-> H+ + 5,6,7,8-Tetrahydrofolate + N2-Formyl-N1-(5-phospho-D-ribosyl)glycinamide  (cytosol)
   Genes: Aliivibrio_sp._A13_bc59__testmultiplegenomes.RAST.CDS.1683

17. 5 Phosphoribosylformylglycinamide L glutamine amido ligase ADP forming (R_rxn03084), EC 6.3.5.3
   ATP + H2O + L-Glutamine + N2-Formyl-N1-(5-phospho-D-ribosyl)glycinamide -> H+ + ADP + Phosphate + L-Glutamate + 2-(Formamido)-N1-(5-phospho-D-ribosyl)acetamidine  (cytosol)
   Genes: Aliivibrio_sp._A13_bc59__testmultiplegenomes.RAST.CDS.210 and Aliivibrio_sp._A13_bc59__testmultiplegenomes.RAST.CDS.210

18. 2 Formamido N1 5 phosphoribosylacetamidine cyclo ligase ADP forming (R_rxn02937), EC 6.3.3.1
   ATP + 2-(Formamido)-N1-(5-phospho-D-ribosyl)acetamidine -> H+ + ADP + Phosphate + 5-amino-1-(5-phospho-D-ribosyl)imidazole  (cytosol)
   Genes: Aliivibrio_sp._A13_bc59__testmultiplegenomes.RAST.CDS.1682

19. 5 amino 1 5 phospho D ribosylimidazole carbon dioxide ligase ADP forming (R_rxn05114), EC 6.3.4.18
   ATP + Bicarbonate + 5-amino-1-(5-phospho-D-ribosyl)imidazole -> H+ + ADP + Phosphate + 5-phosphoribosyl-5-carboxyaminoimidazole  (cytosol)
   Genes: Aliivibrio_sp._A13_bc59__testmultiplegenomes.RAST.CDS.2282

20. 5 carboxyamino 1 5 phospho D ribosylimidazole carboxymutase (R_rxn05115), EC 5.4.99.18
   5-phosphoribosyl-5-carboxyaminoimidazole <-> 5-amino-1-(5-phospho-D-ribosyl)imidazole-4-carboxylate  (cytosol)
   Genes: Aliivibrio_sp._A13_bc59__testmultiplegenomes.RAST.CDS.2281

21. 1 5 Phosphoribosyl 5 amino 4 carboxyimidazole L aspartate ligase ADP forming (R_rxn03147), EC 6.3.2.6
   ATP + L-Aspartate + 5-amino-1-(5-phospho-D-ribosyl)imidazole-4-carboxylate -> H+ + ADP + Phosphate + (S)-2-[5-Amino-1-(5-phospho-D-ribosyl)imidazole-4-carboxamido]succinate  (cytosol)
   Genes: Aliivibrio_sp._A13_bc59__testmultiplegenomes.RAST.CDS.1154

22. 1 5 Phosphoribosyl 5 amino 4 N succinocarboxamide imidazole AMP lyase (R_rxn03136), EC 4.3.2.2
   (S)-2-[5-Amino-1-(5-phospho-D-ribosyl)imidazole-4-carboxamido]succinate <-> H+ + Fumarate + 5-Amino-1-(5-Phospho-D-ribosyl)imidazole-4-carboxamide  (cytosol)
   Genes: Aliivibrio_sp._A13_bc59__testmultiplegenomes.RAST.CDS.1522

23. 1 5 Phosphoribosyl 5 amino 4 imidazolecarboxamide pyrophosphate phosphoribosyltransferase (R_rxn03039), EC 2.4.2.7
   H+ + Diphosphate + 5-Amino-1-(5-Phospho-D-ribosyl)imidazole-4-carboxamide <-> 5-Phospho-alpha-D-ribose 1-diphosphate + 5a4icamide  (cytosol)
   Genes: Aliivibrio_sp._A13_bc59__testmultiplegenomes.RAST.CDS.1423

24. AMP diphosphate phospho D ribosyltransferase (R_rxn00139), EC 2.4.2.7, 2.4.2.8
   5-Phospho-alpha-D-ribose 1-diphosphate + Adenine -> H+ + Diphosphate + AMP  (cytosol)
   Genes: Aliivibrio_sp._A13_bc59__testmultiplegenomes.RAST.CDS.1423

25. 5 phosphoribosylamine diphosphate phospho alpha D ribosyltransferase glutamate amidating (R_rxn00790), EC 2.4.2.14
   H2O + L-Glutamine + 5-Phospho-alpha-D-ribose 1-diphosphate -> H+ + Diphosphate + L-Glutamate + 5-Phospho-beta-D-ribosylamine  (cytosol)
   Genes: Aliivibrio_sp._A13_bc59__testmultiplegenomes.RAST.CDS.1427

26. 5 Phospho D ribosylamine glycine ligase ADP forming (R_rxn02895), EC 6.3.4.13
   ATP + Glycine + 5-Phospho-beta-D-ribosylamine -> H+ + ADP + Phosphate + N1-(5-Phospho-D-ribosyl)glycinamide  (cytosol)
   Genes: Aliivibrio_sp._A13_bc59__testmultiplegenomes.RAST.CDS.2149

27. GMP diphosphate 5 phospho alpha D ribosyltransferase (R_rxn00915), EC 2.4.2.22, 2.4.2.7, 2.4.2.8
   5-Phospho-alpha-D-ribose 1-diphosphate + Guanine -> H+ + Diphosphate + GMP  (cytosol)
   Genes: (Aliivibrio_sp._A13_bc59__testmultiplegenomes.RAST.CDS.3284 or Aliivibrio_sp._A13_bc59__testmultiplegenomes.RAST.CDS.2722) or Aliivibrio_sp._A13_bc59__testmultiplegenomes.RAST.CDS.314

28. ATP GMP phosphotransferase (R_rxn00239), EC 2.7.4.8
   ATP + H+ + GMP <-> ADP + GDP  (cytosol)
   Genes: Aliivibrio_sp._A13_bc59__testmultiplegenomes.RAST.CDS.2420

29. inosine 5 phosphate NADP plus oxidoreductase aminating (R_rxn00837), EC 1.6.6.8, 1.7.1.7
   2 H+ + NADPH + GMP -> Ammonium + NADP+ + IMP  (cytosol)
   Genes: Aliivibrio_sp._A13_bc59__testmultiplegenomes.RAST.CDS.3780 or Aliivibrio_sp._A13_bc59__testmultiplegenomes.RAST.CDS.3822 or Aliivibrio_sp._A13_bc59__testmultiplegenomes.RAST.CDS.4360

30. IMP NAD plus oxidoreductase (R_rxn00834), EC 1.1.1.205
   H2O + NAD+ + IMP <-> H+ + NADH + Xanthosine 5'-phosphate  (cytosol)
   Genes: Aliivibrio_sp._A13_bc59__testmultiplegenomes.RAST.CDS.193

31. Xanthosine 5 phosphate L glutamine amido ligase AMP forming (R_rxn00917), EC 6.3.5.2
   ATP + H2O + L-Glutamine + Xanthosine 5'-phosphate -> 3 H+ + Diphosphate + AMP + L-Glutamate + GMP  (cytosol)
   Genes: Aliivibrio_sp._A13_bc59__testmultiplegenomes.RAST.CDS.194 or Aliivibrio_sp._A13_bc59__testmultiplegenomes.RAST.CDS.194

32. Guanosine 5 monophosphate phosphohydrolase (R_rxn00913), EC 3.1.3.5
   H2O + GMP -> Phosphate + Guanosine  (cytosol)
   Genes: Aliivibrio_sp._A13_bc59__testmultiplegenomes.RAST.CDS.1790 or (Aliivibrio_sp._A13_bc59__testmultiplegenomes.RAST.CDS.1174 or Aliivibrio_sp._A13_bc59__testmultiplegenomes.RAST.CDS.353 or Aliivibrio_sp._A13_bc59__testmultiplegenomes.RAST.CDS.2795 or Aliivibrio_sp._A13_bc59__testmultiplegenomes.RAST.CDS.1082) or (Aliivibrio_sp._A13_bc59__testmultiplegenomes.RAST.CDS.1790 or Aliivibrio_sp._A13_bc59__testmultiplegenomes.RAST.CDS.2373)

33. ATP guanosine 5 phosphotransferase (R_rxn00914), EC 2.7.1.73
   ATP + Guanosine -> H+ + ADP + GMP  (cytosol)
   Genes: Aliivibrio_sp._A13_bc59__testmultiplegenomes.RAST.CDS.3779 or Aliivibrio_sp._A13_bc59__testmultiplegenomes.RAST.CDS.491

34. guanosine phosphate alpha D ribosyltransferase (R_rxn01548), EC 2.4.2.1, 2.4.2.15
   Phosphate + Guanosine <-> Alpha-D-Ribose 1-phosphate + Guanine  (cytosol)
   Genes: Aliivibrio_sp._A13_bc59__testmultiplegenomes.RAST.CDS.2788 or Aliivibrio_sp._A13_bc59__testmultiplegenomes.RAST.CDS.65

35. Deoxyguanosine orthophosphate ribosyltransferase (R_rxn01446), EC 2.4.2.1, 2.4.2.4
   Phosphate + Deoxyguanosine <-> Guanine + 2-Deoxy-D-ribose 1-phosphate  (cytosol)
   Genes: Aliivibrio_sp._A13_bc59__testmultiplegenomes.RAST.CDS.65 or Aliivibrio_sp._A13_bc59__testmultiplegenomes.RAST.CDS.2788

36. Deoxyadenosine orthophosphate ribosyltransferase (R_rxn01859), EC 2.4.2.1
   Phosphate + Deoxyadenosine <-> Adenine + 2-Deoxy-D-ribose 1-phosphate  (cytosol)
   Genes: Aliivibrio_sp._A13_bc59__testmultiplegenomes.RAST.CDS.65 or Aliivibrio_sp._A13_bc59__testmultiplegenomes.RAST.CDS.2788

37. Deoxyinosine orthophosphate ribosyltransferase (R_rxn01985), EC 2.4.2.1, 2.4.2.4
   Phosphate + Deoxyinosine <-> Hypoxanthine + 2-Deoxy-D-ribose 1-phosphate  (cytosol)
   Genes: Aliivibrio_sp._A13_bc59__testmultiplegenomes.RAST.CDS.2788 or Aliivibrio_sp._A13_bc59__testmultiplegenomes.RAST.CDS.65

38. Adenosine phosphate alpha D ribosyltransferase (R_rxn01138), EC 2.4.2.1
   Phosphate + Adenosine <-> Adenine + Alpha-D-Ribose 1-phosphate  (cytosol)
   Genes: Aliivibrio_sp._A13_bc59__testmultiplegenomes.RAST.CDS.2788 or Aliivibrio_sp._A13_bc59__testmultiplegenomes.RAST.CDS.65

39. Xanthosine orthophosphate ribosyltransferase (R_rxn01649), EC 2.4.2.-, 2.4.2.1
   Phosphate + Xanthosine <-> Alpha-D-Ribose 1-phosphate + Xanthine  (cytosol)
   Genes: Aliivibrio_sp._A13_bc59__testmultiplegenomes.RAST.CDS.65 or Aliivibrio_sp._A13_bc59__testmultiplegenomes.RAST.CDS.2788

40. XMP pyrophosphate phosphoribosyltransferase (R_rxn01544), EC 2.4.2.22, 2.4.2.8
   5-Phospho-alpha-D-ribose 1-diphosphate + Xanthine -> H+ + Diphosphate + Xanthosine 5'-phosphate  (cytosol)
   Genes: Aliivibrio_sp._A13_bc59__testmultiplegenomes.RAST.CDS.314

41. Xanthosine 5 phosphate phosphohydrolase (R_rxn01961), EC 3.1.3.5
   H2O + Xanthosine 5'-phosphate -> Phosphate + Xanthosine  (cytosol)
   Genes: Aliivibrio_sp._A13_bc59__testmultiplegenomes.RAST.CDS.1790 or (Aliivibrio_sp._A13_bc59__testmultiplegenomes.RAST.CDS.1082 or Aliivibrio_sp._A13_bc59__testmultiplegenomes.RAST.CDS.2795 or Aliivibrio_sp._A13_bc59__testmultiplegenomes.RAST.CDS.353 or Aliivibrio_sp._A13_bc59__testmultiplegenomes.RAST.CDS.1174) or (Aliivibrio_sp._A13_bc59__testmultiplegenomes.RAST.CDS.2373 or Aliivibrio_sp._A13_bc59__testmultiplegenomes.RAST.CDS.1790)

42. IMP L aspartate ligase GDP forming (R_rxn00838), EC 6.3.4.4
   GTP + L-Aspartate + IMP -> 2 H+ + Phosphate + GDP + N6-(1,2-Dicarboxyethyl)-AMP  (cytosol)
   Genes: Aliivibrio_sp._A13_bc59__testmultiplegenomes.RAST.CDS.2064 or Aliivibrio_sp._A13_bc59__testmultiplegenomes.RAST.CDS.650

43. N6 1 2 dicarboxyethylAMP AMP lyase fumarate forming (R_rxn00800), EC 4.3.2.2
   N6-(1,2-Dicarboxyethyl)-AMP <-> AMP + Fumarate  (cytosol)
   Genes: Aliivibrio_sp._A13_bc59__testmultiplegenomes.RAST.CDS.1522 or Aliivibrio_sp._A13_bc59__testmultiplegenomes.RAST.CDS.1522

44. ATP GDP phosphotransferase (R_rxn00237), EC 2.7.4.6
   ATP + GDP <-> ADP + GTP  (cytosol)
   Genes: Aliivibrio_sp._A13_bc59__testmultiplegenomes.RAST.CDS.181

45. GTP phosphohydrolase (R_rxn00241), EC 3.6.1.15, 3.6.1.5, 3.6.5.1
   H2O + GTP -> H+ + Phosphate + GDP  (cytosol)
   Genes: Aliivibrio_sp._A13_bc59__testmultiplegenomes.RAST.CDS.3286 or Aliivibrio_sp._A13_bc59__testmultiplegenomes.RAST.CDS.2076

46. GTP diphosphohydrolase diphosphate forming (R_rxn00301), EC 3.6.1.19, 3.6.1.8
   H2O + GTP -> 2 H+ + Diphosphate + GMP  (cytosol)
   Genes: Aliivibrio_sp._A13_bc59__testmultiplegenomes.RAST.CDS.1797

47. ATP GTP 3 diphosphotransferase (R_rxn00303), EC 2.7.6.5
   ATP + GTP -> 2 H+ + AMP + Guanosine 3'-diphosphate 5'-triphosphate  (cytosol)
   Genes: Aliivibrio_sp._A13_bc59__testmultiplegenomes.RAST.CDS.1799 or Aliivibrio_sp._A13_bc59__testmultiplegenomes.RAST.CDS.2418

48. guanosine 3 diphosphate 5 triphosphate 5 phosphohydrolase (R_rxn02449), EC 3.6.1.11, 3.6.1.40
   H2O + Guanosine 3'-diphosphate 5'-triphosphate -> H+ + Phosphate + Guanosine 3',5'-bis(diphosphate)  (cytosol)
   Genes: Aliivibrio_sp._A13_bc59__testmultiplegenomes.RAST.CDS.2373

49. guanosine 3 5 bisdiphosphate 3 diphosphohydrolase (R_rxn00242), EC 3.1.7.2
   H2O + Guanosine 3',5'-bis(diphosphate) -> Diphosphate + GDP  (cytosol)
   Genes: Aliivibrio_sp._A13_bc59__testmultiplegenomes.RAST.CDS.2418

50. GTP pyruvate 2 O phosphotransferase (R_rxn00304), EC 2.7.1.40
   Pyruvate + GTP -> H+ + Phosphoenolpyruvate + GDP  (cytosol)
   Genes: Aliivibrio_sp._A13_bc59__testmultiplegenomes.RAST.CDS.1999 or Aliivibrio_sp._A13_bc59__testmultiplegenomes.RAST.CDS.4102

51. dATP pyruvate 2 O phosphotransferase (R_rxn00840), EC 2.7.1.40
   Pyruvate + DATP <-> H+ + Phosphoenolpyruvate + DADP  (cytosol)
   Genes: Aliivibrio_sp._A13_bc59__testmultiplegenomes.RAST.CDS.1999 or Aliivibrio_sp._A13_bc59__testmultiplegenomes.RAST.CDS.4102

52. ATP dADP phosphotransferase (R_rxn00839), EC 2.7.4.6
   ATP + DADP <-> ADP + DATP  (cytosol)
   Genes: Aliivibrio_sp._A13_bc59__testmultiplegenomes.RAST.CDS.181

53. ATP dAMP phosphotransferase (R_rxn01127), EC 2.7.4.11, 2.7.4.3
   ATP + H+ + DAMP <-> ADP + DADP  (cytosol)
   Genes: Aliivibrio_sp._A13_bc59__testmultiplegenomes.RAST.CDS.365

54. dGTP pyruvate 2 O phosphotransferase (R_rxn01354), EC 2.7.1.40
   Pyruvate + DGTP <-> H+ + Phosphoenolpyruvate + DGDP  (cytosol)
   Genes: Aliivibrio_sp._A13_bc59__testmultiplegenomes.RAST.CDS.1999 or Aliivibrio_sp._A13_bc59__testmultiplegenomes.RAST.CDS.4102

55. ATP dGDP phosphotransferase (R_rxn01353), EC 2.7.4.6
   ATP + DGDP <-> ADP + DGTP  (cytosol)
   Genes: Aliivibrio_sp._A13_bc59__testmultiplegenomes.RAST.CDS.181

56. 2 Deoxyguanosine 5 triphosphate diphosphohydrolase (R_rxn01351), EC 3.6.1.-, 3.6.1.19
   H2O + DGTP -> 2 H+ + Diphosphate + DGMP  (cytosol)
   Genes: Aliivibrio_sp._A13_bc59__testmultiplegenomes.RAST.CDS.1797

57. 2 Deoxyguanosine 5 monophosphate phosphohydrolase (R_rxn01445), EC 3.1.3.5
   H2O + DGMP -> Phosphate + Deoxyguanosine  (cytosol)
   Genes: (Aliivibrio_sp._A13_bc59__testmultiplegenomes.RAST.CDS.2373 or Aliivibrio_sp._A13_bc59__testmultiplegenomes.RAST.CDS.1790) or Aliivibrio_sp._A13_bc59__testmultiplegenomes.RAST.CDS.1790 or (Aliivibrio_sp._A13_bc59__testmultiplegenomes.RAST.CDS.2795 or Aliivibrio_sp._A13_bc59__testmultiplegenomes.RAST.CDS.353 or Aliivibrio_sp._A13_bc59__testmultiplegenomes.RAST.CDS.1174 or Aliivibrio_sp._A13_bc59__testmultiplegenomes.RAST.CDS.1082)

58. dGTP triphosphohydrolase (R_rxn01352), EC 3.1.5.1
   Inorganic triphosphate + Deoxyguanosine -> H2O + DGTP  (cytosol)
   Genes: unknown gene

59. ATP dGMP phosphotransferase (R_rxn01509), EC 2.7.4.12, 2.7.4.8
   ATP + H+ + DGMP <-> ADP + DGDP  (cytosol)
   Genes: Aliivibrio_sp._A13_bc59__testmultiplegenomes.RAST.CDS.2420

60. ATP sulfate adenylyltransferase (R_rxn00379), EC 2.7.7.4
   ATP + Sulfate <-> Diphosphate + Adenosine 5'-phosphosulfate  (cytosol)
   Genes: Aliivibrio_sp._A13_bc59__testmultiplegenomes.RAST.CDS.2653 or Aliivibrio_sp._A13_bc59__testmultiplegenomes.RAST.CDS.2654

61. ATP adenylylsulfate 3 phosphotransferase (R_rxn00361), EC 2.7.1.25
   ATP + Adenosine 5'-phosphosulfate -> H+ + ADP + 3'-Phosphoadenylyl sulfate  (cytosol)
   Genes: Aliivibrio_sp._A13_bc59__testmultiplegenomes.RAST.CDS.2656

62. ADP ribose ribophosphohydrolase (R_rxn00775), EC 3.6.1.-, 3.6.1.13, 3.6.1.21
   H2O + ADPribose -> 2 H+ + AMP + Alpha-D-Ribose 5-phosphate  (cytosol)
   Genes: Aliivibrio_sp._A13_bc59__testmultiplegenomes.RAST.CDS.2669

63. 2 Deoxyadenosine 5 monophosphate phosphohydrolase (R_rxn01507), EC 3.1.3.5
   H2O + DAMP -> Phosphate + Deoxyadenosine  (cytosol)
   Genes: (Aliivibrio_sp._A13_bc59__testmultiplegenomes.RAST.CDS.1082 or Aliivibrio_sp._A13_bc59__testmultiplegenomes.RAST.CDS.2795 or Aliivibrio_sp._A13_bc59__testmultiplegenomes.RAST.CDS.1174 or Aliivibrio_sp._A13_bc59__testmultiplegenomes.RAST.CDS.353) or Aliivibrio_sp._A13_bc59__testmultiplegenomes.RAST.CDS.1790 or (Aliivibrio_sp._A13_bc59__testmultiplegenomes.RAST.CDS.2373 or Aliivibrio_sp._A13_bc59__testmultiplegenomes.RAST.CDS.1790)

64. Deoxyadenosine aminohydrolase (R_rxn01858), EC 3.5.4.4
   H2O + H+ + Deoxyadenosine -> Ammonium + Deoxyinosine  (cytosol)
   Genes: Aliivibrio_sp._A13_bc59__testmultiplegenomes.RAST.CDS.2408

65. XTP pyrophosphohydrolase (R_rxn01962), EC 3.6.1.-, 3.6.1.19, 3.6.1.66
   H2O + XTP -> 2 H+ + Diphosphate + Xanthosine 5'-phosphate  (cytosol)
   Genes: Aliivibrio_sp._A13_bc59__testmultiplegenomes.RAST.CDS.1880

66. ATP dIDP phosphotransferase (R_rxn02517), EC 2.7.4.6
   ATP + DIDP; 2'-deoxyinosine-5'-diphosphate(3-) <-> ADP + DITP(4-)  (cytosol)
   Genes: Aliivibrio_sp._A13_bc59__testmultiplegenomes.RAST.CDS.181

67. 2 Deoxyinosine 5 triphosphate pyrophosphohydrolase (R_rxn02518), EC 3.6.1.-, 3.6.1.19
   H2O + DITP(4-) -> 2 H+ + Diphosphate + DIMP C10H12N4O7P  (cytosol)
   Genes: Aliivibrio_sp._A13_bc59__testmultiplegenomes.RAST.CDS.1880

68. 2 3 Cyclic AMP 3 nucleotidohydrolase (R_rxn02521), EC 3.1.4.16
   H2O + 2',3'-Cyclic AMP -> H+ + 3 AMP  (cytosol)
   Genes: Aliivibrio_sp._A13_bc59__testmultiplegenomes.RAST.CDS.2652 or Aliivibrio_sp._A13_bc59__testmultiplegenomes.RAST.CDS.1174

69. 2 3 Cyclic GMP 3 nucleotidohydrolase (R_rxn03483), EC 3.1.4.16
   H2O + 2',3'-Cyclic GMP -> H+ + Guanosine 3 phosphate  (cytosol)
   Genes: Aliivibrio_sp._A13_bc59__testmultiplegenomes.RAST.CDS.2652 or Aliivibrio_sp._A13_bc59__testmultiplegenomes.RAST.CDS.1174

70. R06605 (R_rxn04457)
   5hxudidzcba -> CO2 + alltn_R  (cytosol)
   Genes: unknown gene

71. 2 Deoxyadenosine 5 diphosphate oxidized thioredoxin 2 oxidoreductase (R_rxn05231), EC 1.17.4.1
   ADP + Reduced thioredoxin -> H2O + DADP + Oxidized thioredoxin  (cytosol)
   Genes: Aliivibrio_sp._A13_bc59__testmultiplegenomes.RAST.CDS.786 or Aliivibrio_sp._A13_bc59__testmultiplegenomes.RAST.CDS.787

72. 2 Deoxyadenosine 5 triphosphate oxydized thioredoxin 2 oxidoreductase (R_rxn05232), EC 1.17.4.2
   ATP + Reduced thioredoxin -> H2O + DATP + Oxidized thioredoxin  (cytosol)
   Genes: Aliivibrio_sp._A13_bc59__testmultiplegenomes.RAST.CDS.3605

73. 2 Deoxyguanosine 5 diphosphate oxidized thioredoxin 2 oxidoreductase (R_rxn05233), EC 1.17.4.1
   GDP + Reduced thioredoxin -> H2O + DGDP + Oxidized thioredoxin  (cytosol)
   Genes: (Aliivibrio_sp._A13_bc59__testmultiplegenomes.RAST.CDS.2952 or Aliivibrio_sp._A13_bc59__testmultiplegenomes.RAST.CDS.2375) or Aliivibrio_sp._A13_bc59__testmultiplegenomes.RAST.CDS.786 or Aliivibrio_sp._A13_bc59__testmultiplegenomes.RAST.CDS.787

74. 2 Deoxyguanosine 5 triphosphate oxydized thioredoxin 2 oxidoreductase (R_rxn05234), EC 1.17.4.2
   GTP + Reduced thioredoxin -> H2O + DGTP + Oxidized thioredoxin  (cytosol)
   Genes: Aliivibrio_sp._A13_bc59__testmultiplegenomes.RAST.CDS.3605

75. ITP phosphohydrolase (R_rxn00513), EC 3.6.1.-, 3.6.1.15, 3.6.1.5
   H2O + ITP -> H+ + Phosphate + IDP  (cytosol)
   Genes: Aliivibrio_sp._A13_bc59__testmultiplegenomes.RAST.CDS.122

76. ATP IDP phosphotransferase (R_rxn00515), EC 2.7.4.6
   ATP + IDP <-> ADP + ITP  (cytosol)
   Genes: Aliivibrio_sp._A13_bc59__testmultiplegenomes.RAST.CDS.181

77. Inosine 5 triphosphate pyrophosphohydrolase (R_rxn00514), EC 3.6.1.-, 3.6.1.19, 3.6.1.8
   H2O + ITP -> 2 H+ + Diphosphate + IMP  (cytosol)
   Genes: Aliivibrio_sp._A13_bc59__testmultiplegenomes.RAST.CDS.1880

Genes: Aliivibrio_sp._A13_bc59__testmultiplegenomes.RAST.CDS.1797, Aliivibrio_sp._A13_bc59__testmultiplegenomes.RAST.CDS.4062, Aliivibrio_sp._A13_bc59__testmultiplegenomes.RAST.CDS.3902, Aliivibrio_sp._A13_bc59__testmultiplegenomes.RAST.CDS.4020, Aliivibrio_sp._A13_bc59__testmultiplegenomes.RAST.CDS.2385, Aliivibrio_sp._A13_bc59__testmultiplegenomes.RAST.CDS.2591, Aliivibrio_sp._A13_bc59__testmultiplegenomes.RAST.CDS.365, Aliivibrio_sp._A13_bc59__testmultiplegenomes.RAST.CDS.230, Aliivibrio_sp._A13_bc59__testmultiplegenomes.RAST.CDS.231, Aliivibrio_sp._A13_bc59__testmultiplegenomes.RAST.CDS.229, Aliivibrio_sp._A13_bc59__testmultiplegenomes.RAST.CDS.235, Aliivibrio_sp._A13_bc59__testmultiplegenomes.RAST.CDS.232, Aliivibrio_sp._A13_bc59__testmultiplegenomes.RAST.CDS.234, Aliivibrio_sp._A13_bc59__testmultiplegenomes.RAST.CDS.233, Aliivibrio_sp._A13_bc59__testmultiplegenomes.RAST.CDS.3337, Aliivibrio_sp._A13_bc59__testmultiplegenomes.RAST.CDS.1790, Aliivibrio_sp._A13_bc59__testmultiplegenomes.RAST.CDS.1174, Aliivibrio_sp._A13_bc59__testmultiplegenomes.RAST.CDS.353, Aliivibrio_sp._A13_bc59__testmultiplegenomes.RAST.CDS.2795, Aliivibrio_sp._A13_bc59__testmultiplegenomes.RAST.CDS.1082, Aliivibrio_sp._A13_bc59__testmultiplegenomes.RAST.CDS.1423, Aliivibrio_sp._A13_bc59__testmultiplegenomes.RAST.CDS.891, Aliivibrio_sp._A13_bc59__testmultiplegenomes.RAST.CDS.2671, Aliivibrio_sp._A13_bc59__testmultiplegenomes.RAST.CDS.181, Aliivibrio_sp._A13_bc59__testmultiplegenomes.RAST.CDS.2420, Aliivibrio_sp._A13_bc59__testmultiplegenomes.RAST.CDS.3286, Aliivibrio_sp._A13_bc59__testmultiplegenomes.RAST.CDS.2076, Aliivibrio_sp._A13_bc59__testmultiplegenomes.RAST.CDS.2418, Aliivibrio_sp._A13_bc59__testmultiplegenomes.RAST.CDS.1799, Aliivibrio_sp._A13_bc59__testmultiplegenomes.RAST.CDS.1999, Aliivibrio_sp._A13_bc59__testmultiplegenomes.RAST.CDS.4102, Aliivibrio_sp._A13_bc59__testmultiplegenomes.RAST.CDS.2656, Aliivibrio_sp._A13_bc59__testmultiplegenomes.RAST.CDS.2653, Aliivibrio_sp._A13_bc59__testmultiplegenomes.RAST.CDS.2654, Aliivibrio_sp._A13_bc59__testmultiplegenomes.RAST.CDS.122, Aliivibrio_sp._A13_bc59__testmultiplegenomes.RAST.CDS.1880, Aliivibrio_sp._A13_bc59__testmultiplegenomes.RAST.CDS.2669, Aliivibrio_sp._A13_bc59__testmultiplegenomes.RAST.CDS.1427, Aliivibrio_sp._A13_bc59__testmultiplegenomes.RAST.CDS.1522, Aliivibrio_sp._A13_bc59__testmultiplegenomes.RAST.CDS.2373, Aliivibrio_sp._A13_bc59__testmultiplegenomes.RAST.CDS.2148, Aliivibrio_sp._A13_bc59__testmultiplegenomes.RAST.CDS.193, Aliivibrio_sp._A13_bc59__testmultiplegenomes.RAST.CDS.491, Aliivibrio_sp._A13_bc59__testmultiplegenomes.RAST.CDS.3779, Aliivibrio_sp._A13_bc59__testmultiplegenomes.RAST.CDS.3284, Aliivibrio_sp._A13_bc59__testmultiplegenomes.RAST.CDS.2722, Aliivibrio_sp._A13_bc59__testmultiplegenomes.RAST.CDS.3780, Aliivibrio_sp._A13_bc59__testmultiplegenomes.RAST.CDS.3822, Aliivibrio_sp._A13_bc59__testmultiplegenomes.RAST.CDS.4360, Aliivibrio_sp._A13_bc59__testmultiplegenomes.RAST.CDS.2064, Aliivibrio_sp._A13_bc59__testmultiplegenomes.RAST.CDS.650, Aliivibrio_sp._A13_bc59__testmultiplegenomes.RAST.CDS.314, Aliivibrio_sp._A13_bc59__testmultiplegenomes.RAST.CDS.194, Aliivibrio_sp._A13_bc59__testmultiplegenomes.RAST.CDS.2408, Aliivibrio_sp._A13_bc59__testmultiplegenomes.RAST.CDS.2788, Aliivibrio_sp._A13_bc59__testmultiplegenomes.RAST.CDS.65, Aliivibrio_sp._A13_bc59__testmultiplegenomes.RAST.CDS.2652, Aliivibrio_sp._A13_bc59__testmultiplegenomes.RAST.CDS.2149, Aliivibrio_sp._A13_bc59__testmultiplegenomes.RAST.CDS.1682, Aliivibrio_sp._A13_bc59__testmultiplegenomes.RAST.CDS.1683, Aliivibrio_sp._A13_bc59__testmultiplegenomes.RAST.CDS.210, Aliivibrio_sp._A13_bc59__testmultiplegenomes.RAST.CDS.1154, Aliivibrio_sp._A13_bc59__testmultiplegenomes.RAST.CDS.2282, Aliivibrio_sp._A13_bc59__testmultiplegenomes.RAST.CDS.2281, Aliivibrio_sp._A13_bc59__testmultiplegenomes.RAST.CDS.786, Aliivibrio_sp._A13_bc59__testmultiplegenomes.RAST.CDS.787, Aliivibrio_sp._A13_bc59__testmultiplegenomes.RAST.CDS.3605, Aliivibrio_sp._A13_bc59__testmultiplegenomes.RAST.CDS.2952, Aliivibrio_sp._A13_bc59__testmultiplegenomes.RAST.CDS.2375